Terpenoid backbone biosynthesis in an organism or community that the file does not name
Subsystem of tscotoductus (SophiaSantos/DesignOptimizationMicrobialCommunities), a genome-scale metabolic model of an organism or community that the file does not name. It holds 10 reactions.
The model file names no subsystems; reactions are grouped by the subsystem or pathway that their identifiers have in BiGG, VMH, KEGG or MetaCyc, so a group may be only a fragment of its pathway.

1. 2 H+ + 2 Reduced ferredoxin + 1-Hydroxy-2-methyl-2-butenyl 4-diphosphate => H2O + Dimethylallyl diphosphate + 2 Oxidized ferredoxin
   1-Hydroxy-2-methyl-2-butenyl 4-diphosphate + 2 Reduced ferredoxin + 2 H+ => Dimethylallyl diphosphate + 2 Oxidized ferredoxin + H2O  (cytoplasmic)

2. Dimethylallyl diphosphate + Isopentenyl diphosphate => Diphosphate + Geranyl diphosphate
   Dimethylallyl diphosphate + Isopentenyl diphosphate => Geranyl diphosphate + Diphosphate  (cytoplasmic)

3. Geranyl diphosphate + Isopentenyl diphosphate => Diphosphate + trans,trans-Farnesyl diphosphate
   Geranyl diphosphate + Isopentenyl diphosphate => Diphosphate + trans,trans-Farnesyl diphosphate  (cytoplasmic)

4. 8 Isopentenyl diphosphate + trans,trans-Farnesyl diphosphate => 8 Diphosphate + di-trans,poly-cis-Undecaprenyl diphosphate
   8 Isopentenyl diphosphate + trans,trans-Farnesyl diphosphate => 8 Diphosphate + di-trans,poly-cis-Undecaprenyl diphosphate  (cytoplasmic)

5. trans,trans-Farnesyl diphosphate + Isopentenyl diphosphate => Diphosphate + Geranylgeranyl diphosphate
   Isopentenyl diphosphate + trans,trans-Farnesyl diphosphate => Diphosphate + Geranylgeranyl diphosphate  (cytoplasmic)

6. 2 H+ + 2 Reduced ferredoxin + 1-Hydroxy-2-methyl-2-butenyl 4-diphosphate => H2O + Isopentenyl diphosphate + 2 Oxidized ferredoxin
   1-Hydroxy-2-methyl-2-butenyl 4-diphosphate + 2 Reduced ferredoxin + 2 H+ => Isopentenyl diphosphate + 2 Oxidized ferredoxin + H2O  (cytoplasmic)

7. NADPH + H+ + 1-Deoxy-D-xylulose 5-phosphate <=> NADP+ + 2-C-Methyl-D-erythritol 4-phosphate
   NADPH + 1-Deoxy-D-xylulose 5-phosphate + H+ <=> NADP+ + 2-C-Methyl-D-erythritol 4-phosphate  (cytoplasmic)

8. 2-C-Methyl-D-erythritol 4-phosphate + CTP <=> 4-(Cytidine 5'-diphospho)-2-C-methyl-D-erythritol + Diphosphate
   CTP + 2-C-Methyl-D-erythritol 4-phosphate <=> Diphosphate + 4-(Cytidine 5'-diphospho)-2-C-methyl-D-erythritol  (cytoplasmic)

9. ATP + 4-(Cytidine 5'-diphospho)-2-C-methyl-D-erythritol <=> ADP + 2-Phospho-4-(cytidine 5'-diphospho)-2-C-methyl-D-erythritol
   ATP + 4-(Cytidine 5'-diphospho)-2-C-methyl-D-erythritol <=> ADP + 2-Phospho-4-(cytidine 5'-diphospho)-2-C-methyl-D-erythritol  (cytoplasmic)

10. 2-Phospho-4-(cytidine 5'-diphospho)-2-C-methyl-D-erythritol => CMP + 2-C-Methyl-D-erythritol 2,4-cyclodiphosphate
   2-Phospho-4-(cytidine 5'-diphospho)-2-C-methyl-D-erythritol => 2-C-Methyl-D-erythritol 2,4-cyclodiphosphate + CMP  (cytoplasmic)